Cardiolipin Biosynthesis CL(22:5(4Z,7Z,10Z,13Z,16Z)/22:5(7Z,10Z,13Z,16Z,19Z)/22:5(7Z,10Z,13Z,16Z,19Z)/18:1(11Z)) (SMP0095471, PW096492)

Organism: Rattus norvegicus
Category: Metabolic

Summary:
Cardiolipin (CL) is an important component of the inner mitochondrial membrane where it constitutes about 20% of the total lipid composition. It is essential for the optimal function of numerous enzymes that are involved in mitochondrial energy metabolism (Wikipedia). Cardiolipin biosynthesis occurs mainly in the mitochondria, but there also exists an alternative synthesis route for CDP-diacylglycerol that takes place in the endoplasmic reticulum. This second route may supplement this pathway. All membrane-localized enzymes are coloured dark green in the image. First, dihydroxyacetone phosphate (or glycerone phosphate) from glycolysis is used by the cytosolic enzyme glycerol-3-phosphate dehydrogenase [NAD(+)] to synthesize sn-glycerol 3-phosphate. Second, the mitochondrial outer membrane enzyme glycerol-3-phosphate acyltransferase esterifies an acyl-group to the sn-1 position of sn-glycerol 3-phosphate to form 1-acyl-sn-glycerol 3-phosphate (lysophosphatidic acid or LPA). Third, the enzyme 1-acyl-sn-glycerol-3-phosphate acyltransferase converts LPA into phosphatidic acid (PA or 1,2-diacyl-sn-glycerol 3-phosphate) by esterifying an acyl-group to the sn-2 position of the glycerol backbone. PA is then transferred to the inner mitochondrial membrane to continue cardiolipin synthesis. Fourth, magnesium-dependent phosphatidate cytidylyltransferase catalyzes the conversion of PA into CDP-diacylglycerol. Fifth, CDP-diacylglycerol--glycerol-3-phosphate 3-phosphatidyltransferase synthesizes phosphatidylglycerophosphate (PGP). Sixth, phosphatidylglycerophosphatase and protein-tyrosine phosphatase dephosphorylates PGP to form phosphatidylglycerol (PG). Last, cardiolipin synthase catalyzes the synthesis of cardiolipin by transferring a phosphatidyl group from a second CDP-diacylglycerol to PG. It requires a divalent metal cation cofactor.

Proteins:
Phosphatidate cytidylyltransferase (Cds2, G3V8W2); Phosphatidylglycerophosphatase and protein-tyrosine phosphatase 1 (Ptpmt1, G3V7B6); CDP-diacylglycerol--glycerol-3-phosphate 3-phosphatidyltransferase (Pgs1, D4A5W8); Cardiolipin synthase (CMP-forming) (Crls1, Q5U2V5); Glycerol-3-phosphate dehydrogenase [NAD(+)] (Gpd1l, D3ZAP9); Glycerol-3-phosphate acyltransferase 2, mitochondrial (Gpat2, D3ZI76); 1-acylglycerol-3-phosphate O-acyltransferase 1

Metabolites:
CDP-DG(22:5(4Z,7Z,10Z,13Z,16Z)/22:5(7Z,10Z,13Z,16Z,19Z)); CDP-DG(22:5(7Z,10Z,13Z,16Z,19Z)/18:1(11Z)); CL(22:5(4Z,7Z,10Z,13Z,16Z)/22:5(7Z,10Z,13Z,16Z,19Z)/22:5(7Z,10Z,13Z,16Z,19Z)/18:1(11Z)); Clupanodonoyl-CoA; Coenzyme A; Cytidine monophosphate; Cytidine triphosphate; Dihydroxyacetone phosphate; Glycerol 3-phosphate; Hydrogen Ion; LPA(22:5(4Z,7Z,10Z,13Z,16Z)/0:0); NAD; NADH; Osbondoyl-CoA; PA(22:5(4Z,7Z,10Z,13Z,16Z)/22:5(7Z,10Z,13Z,16Z,19Z)); PG(22:5(4Z,7Z,10Z,13Z,16Z)/22:5(7Z,10Z,13Z,16Z,19Z)); PGP(22:5(4Z,7Z,10Z,13Z,16Z)/22:5(7Z,10Z,13Z,16Z,19Z)); Phosphate; Pyrophosphate; Water

Steps:
1. NADH + Dihydroxyacetone phosphate + Hydrogen Ion => NAD + Glycerol 3-phosphate; enzyme: Glycerol-3-phosphate dehydrogenase [NAD(+)], cytoplasmic (Gpd1l)
2. Osbondoyl-CoA + Glycerol 3-phosphate => Coenzyme A + LPA(22:5(4Z,7Z,10Z,13Z,16Z)/0:0); enzyme: Glycerol-3-phosphate acyltransferase 2, mitochondrial (Gpat2)
3. Clupanodonoyl-CoA + LPA(22:5(4Z,7Z,10Z,13Z,16Z)/0:0) => Coenzyme A + PA(22:5(4Z,7Z,10Z,13Z,16Z)/22:5(7Z,10Z,13Z,16Z,19Z)); enzyme: 1-acylglycerol-3-phosphate O-acyltransferase 1
4. Transport: PA(22:5(4Z,7Z,10Z,13Z,16Z)/22:5(7Z,10Z,13Z,16Z,19Z)) [Mitochondrial Outer Membrane] => PA(22:5(4Z,7Z,10Z,13Z,16Z)/22:5(7Z,10Z,13Z,16Z,19Z)) [Mitochondrial Inner Membrane]
5. Cytidine triphosphate + PA(22:5(4Z,7Z,10Z,13Z,16Z)/22:5(7Z,10Z,13Z,16Z,19Z)) => Pyrophosphate + CDP-DG(22:5(4Z,7Z,10Z,13Z,16Z)/22:5(7Z,10Z,13Z,16Z,19Z)); enzyme: Phosphatidate cytidylyltransferase (Cds2); EC 2.7.7.41
6. CDP-DG(22:5(4Z,7Z,10Z,13Z,16Z)/22:5(7Z,10Z,13Z,16Z,19Z)) + Glycerol 3-phosphate => Cytidine monophosphate + PGP(22:5(4Z,7Z,10Z,13Z,16Z)/22:5(7Z,10Z,13Z,16Z,19Z)); enzyme: CDP-diacylglycerol--glycerol-3-phosphate 3-phosphatidyltransferase (Pgs1); EC 2.7.8.5
7. Water + PGP(22:5(4Z,7Z,10Z,13Z,16Z)/22:5(7Z,10Z,13Z,16Z,19Z)) => Phosphate + PG(22:5(4Z,7Z,10Z,13Z,16Z)/22:5(7Z,10Z,13Z,16Z,19Z)); enzyme: Phosphatidylglycerophosphatase and protein-tyrosine phosphatase 1 (Ptpmt1)
8. CDP-DG(22:5(7Z,10Z,13Z,16Z,19Z)/18:1(11Z)) + PG(22:5(4Z,7Z,10Z,13Z,16Z)/22:5(7Z,10Z,13Z,16Z,19Z)) => Cytidine monophosphate + CL(22:5(4Z,7Z,10Z,13Z,16Z)/22:5(7Z,10Z,13Z,16Z,19Z)/22:5(7Z,10Z,13Z,16Z,19Z)/18:1(11Z)); enzyme: Cardiolipin synthase (CMP-forming) (Crls1)

Linked pathways:
Glycolysis via Dihydroxyacetone phosphate